De Novo Triacylglycerol Biosynthesis TG(22:4(7Z,10Z,13Z,16Z)/20:4(8Z,11Z,14Z,17Z)/18:4(6Z,9Z,12Z,15Z)) (SMP0025407, PW026282)

Organism: Homo sapiens
Category: Metabolic

Description:
A triglyceride (TG, triacylglycerol, TAG, or triacylglyceride) is an ester derived from glycerol and three fatty acids. Triglycerides are the main constituents of body fat in humans and other animals, as well as vegetable fat. They are also present in the blood to enable the bidirectional transference of adipose fat and blood glucose from the liver, and are a major component of human skin oils. (Wikipedia) De novo biosynthesis of triglycerides is also known as the phosphatidic acid pathway, and it is mainly associated with the liver and adipose tissue. All membrane-localized enzymes are coloured dark green in the image. First, dihydroxyacetone phosphate (or glycerone phosphate) from glycolysis is used by the cytosolic enzyme glycerol-3-phosphate dehydrogenase [NAD(+)] to synthesize sn-glycerol 3-phosphate. Second, the mitochondrial outer membrane enzyme glycerol-3-phosphate acyltransferase esterifies an acyl-group to the sn-1 position of sn-glycerol 3-phosphate to form 1-acyl-sn-glycerol 3-phosphate (lysophosphatidic acid or LPA). The next three steps are localized to the endoplasmic reticulum membrane. The enzyme 1-acyl-sn-glycerol-3-phosphate acyltransferase converts LPA into phosphatidic acid (1,2-diacyl-sn-glycerol 3-phosphate) by esterifying an acyl-group to the sn-2 position of the glycerol backbone. Next, magnesium-dependent phosphatidate phosphatase catalyzes the conversion of phosphatidic acid into diacylglycerol. Last, the enzyme diacylglycerol O-acyltransferase synthesizes triacylglycerol from diacylglycerol and a fatty acyl-CoA.

Steps:
1. NADH + Dihydroxyacetone phosphate + Hydrogen Ion => NAD + Glycerol 3-phosphate; catalyst: Glycerol-3-phosphate dehydrogenase [NAD(+)], cytoplasmic (GPD1)
2. Glycerol 3-phosphate + Adrenoyl-CoA => Coenzyme A + LPA(22:4(7Z,10Z,13Z,16Z)/0:0); catalyst: Glycerol-3-phosphate acyltransferase 1, mitochondrial (GPAM)
3. LPA(22:4(7Z,10Z,13Z,16Z)/0:0) + Eicosatetraenoyl-CoA => Coenzyme A + PA(22:4(7Z,10Z,13Z,16Z)/20:4(8Z,11Z,14Z,17Z)); catalyst: 1-acyl-sn-glycerol-3-phosphate acyltransferase alpha (AGPAT1)
4. Water + PA(22:4(7Z,10Z,13Z,16Z)/20:4(8Z,11Z,14Z,17Z)) => DG(22:4(7Z,10Z,13Z,16Z)/20:4(8Z,11Z,14Z,17Z)/0:0) + Phosphate; catalyst: Phosphatidate phosphatase LPIN1 (LPIN1)
5. DG(22:4(7Z,10Z,13Z,16Z)/20:4(8Z,11Z,14Z,17Z)/0:0) + Stearidonoyl-CoA => Coenzyme A + TG(22:4(7Z,10Z,13Z,16Z)/20:4(8Z,11Z,14Z,17Z)/18:4(6Z,9Z,12Z,15Z)); catalyst: Diacylglycerol O-acyltransferase 1 (DGAT1)

Linked pathways:
Glycolysis via Dihydroxyacetone phosphate

Proteins:
Glycerol-3-phosphate acyltransferase 1, mitochondrial (GPAM, Q9HCL2); Glycerol-3-phosphate dehydrogenase [NAD(+)], cytoplasmic (GPD1, P21695); 1-acyl-sn-glycerol-3-phosphate acyltransferase alpha (AGPAT1, Q99943); Diacylglycerol O-acyltransferase 1 (DGAT1, O75907); Phosphatidate phosphatase LPIN1 (LPIN1, Q14693)

Metabolites:
Adrenoyl-CoA; Coenzyme A; DG(22:4(7Z,10Z,13Z,16Z)/20:4(8Z,11Z,14Z,17Z)/0:0); Dihydroxyacetone phosphate; Eicosatetraenoyl-CoA; Glycerol 3-phosphate; Hydrogen Ion; LPA(22:4(7Z,10Z,13Z,16Z)/0:0); NAD; NADH; PA(22:4(7Z,10Z,13Z,16Z)/20:4(8Z,11Z,14Z,17Z)); Phosphate; Stearidonoyl-CoA; TG(22:4(7Z,10Z,13Z,16Z)/20:4(8Z,11Z,14Z,17Z)/18:4(6Z,9Z,12Z,15Z)); Water

References:
PMID 18238778, PMID 21873652, PMID 16214399, PMID 8944226, PMID 24549054, PMID 7772607, PMID 14702039, PMID 17974005